One subsystem of Lactobacillus pentosus KCA1 (Tjmoutinho/Lactobacillus), a genome-scale metabolic model of Lactiplantibacillus pentosus KCA1: 8 reactions and 7 genes.
The model file names no subsystems; reactions are grouped by the subsystem or pathway that their identifiers have in BiGG, VMH, KEGG or MetaCyc, so a group may be only a fragment of its pathway.

1. ATP:thiamine diphosphotransferase, EC 2.7.6.2
   ATP + Thiamin ⇌ AMP + TPP + H+  (cytosol)
   Genes: 1136177_._4_._peg_._1002

2. ATP:thiamin-phosphate phosphotransferase, EC 2.7.4.16
   ATP + H+ + Thiamine phosphate ⇌ ADP + TPP  (cytosol)
   Genes: 1136177_._4_._peg_._1116

3. Thiamin hydrolase, EC 3.5.99.2
   H2O + Thiamin → H+ + Toxopyrimidine + 4-Methyl-5--2-hydroxyethyl-thiazole  (cytosol)
   Genes: 1136177_._4_._peg_._1676

4. ATP:4-amino-5-hydroxymethyl-2-methylpyrimidine 5-phosphotransferase, EC 2.7.1.49
   ATP + Toxopyrimidine ⇌ ADP + H+ + 4-Amino-5-phosphomethyl-2-methylpyrimidine  (cytosol)
   Genes: 1136177_._4_._peg_._1567

5. ATP:4-amino-2-methyl-5-phosphomethylpyrimidine phosphotransferase, EC 2.7.4.7
   ATP + H+ + 4-Amino-5-phosphomethyl-2-methylpyrimidine ⇌ ADP + 4-Amino-2-methyl-5-diphosphomethylpyrimidine  (cytosol)
   Genes: 1136177_._4_._peg_._1567

6. 2-methyl-4-amino-5-hydroxymethylpyrimidine-diphosphate:4-methyl-5-(2-phosphoethyl)-thiazole 2-methyl-4-aminopyridine-5-methenyltransferase, EC 2.5.1.3
   4-Methyl-5--2-phosphoethyl-thiazole + 4-Amino-2-methyl-5-diphosphomethylpyrimidine ⇌ PPi + Thiamine phosphate  (cytosol)
   Genes: 1136177_._4_._peg_._1568

7. ATP:4-methyl-5-(2-hydroxyethyl)-thiazole 2-phosphotransferase, EC 2.7.1.50
   ATP + 4-Methyl-5--2-hydroxyethyl-thiazole ⇌ ADP + H+ + 4-Methyl-5--2-phosphoethyl-thiazole  (cytosol)
   Genes: 1136177_._4_._peg_._1566

8. 1-Deoxy-D-xylulose-5-phosphate pyruvate-lyase (carboxylating), EC 2.2.1.7
   Pyruvate + H+ + Glyceraldehyde3-phosphate → CO2 + 1-deoxy-D-xylulose5-phosphate  (cytosol)
   Genes: 1136177_._4_._peg_._2067

Genes: 1136177_._4_._peg_._1568, 1136177_._4_._peg_._1567, 1136177_._4_._peg_._1002, 1136177_._4_._peg_._1676, 1136177_._4_._peg_._2067, 1136177_._4_._peg_._1566, 1136177_._4_._peg_._1116

Subsystem: Thiamine metabolism